Nucleotide sugar metabolism in Escherichia coli 2866750
Subsystem of AGORA2 Escherichia coli 2866750, a genome-scale metabolic model of Escherichia coli 2866750, version 2.01. It holds 6 reactions and 15 genes.

reaction | equation | compartment | EC | gene rule | PMID
AGPGT: GTP:alpha-D-glucose-1-phosphate guanylyltransferase | D-Glucose 1-phosphate + GTP + proton -> GDP-glucose + Diphosphate | cytosol | - | EC2866750_RS04790 or WP_000011596.1 | -
DDOGE: CDP-3,6-dideoxy-D-glucose 2-epimerase | CDP-3,6-dideoxy-D-glucose <-> CDP-3,6-dideoxy-D-mannose | cytosol | - | WP_000866670.1 or EC2866750_RS21655 | -
G1PAT: ADP:glucose-1-phosphate adenylyltransferase | ADP + D-Glucose 1-phosphate + proton <-> ADP alpha-D-glucoside(2-) + hydrogenphosphate | cytosol | - | WP_001090347.1 | -
G1PTT: Glucose-1-Phosphate Thymidylyltransferase | dTTP + D-Glucose 1-phosphate + proton -> dTDP-glucose(2-) + Diphosphate | cytosol | 2.7.7.24 | WP_000676083.1 or EC2866750_RS21670 or EC2866750_RS10895 or EC2866750_RS01900 | -
TDPGDH: DTDPglucose 4, 6-Dehydratase | dTDP-glucose(2-) -> dTDP-4-dehydro-6-deoxy-alpha-D-glucose(2-) + Water | cytosol | 4.2.1.46 | EC2866750_RS10900 or WP_000699447.1 or WP_001708296.1 or EC2866750_RS21665 | -
R5PPT: ATP:D-ribose-5-phosphate 1-phosphotransferase | ATP + alpha-D-Ribose 5-phosphate <-> ADP + proton + D-Ribose 1,5-bisphosphate | cytosol | - | EC2866750_RS06600 or WP_000068079.1 | -